Reactions with no subsystem in Xanthomonas axonopodis pv. citrumelo F1
Subsystem of Path2Models BMID000000140225, a genome-scale metabolic model of Xanthomonas axonopodis pv. citrumelo F1. It holds 19 reactions and 38 genes.

reaction | equation | compartment | EC | gene rule | PMID
succinate:acceptor oxidoreductase | AH2 + fumarate(2-) ⇌ succinate(2-) + an oxidized electron acceptor | intracellular | 1.3.99.1 | XACM_2182 or XACM_2183 or XACM_2184 or XACM_2186 | -
R02508 | H(+) + succinate(2-) + cystathionine ⇌ L-cysteine zwitterion + O-succinyl-L-homoserinate(1-) | intracellular | 2.5.1.48 | XACM_2961 | -
O3-acetyl-L-serine:thiosulfate 2-amino-2-carboxyethyltransferase (reducing, L-cysteine-forming) | H(+) + thioredoxin + trioxidosulfanidosulfate(1-) + O-acetyl-L-serine zwitterion ⇌ thioredoxin disulfide + acetate + L-cysteine zwitterion + HSO(3)(-) | intracellular | 2.5.1.47, 2.5.1.49, 4.2.99.8 | XACM_3230 or XACM_3522 | -
citrate oxaloacetate-lyase (forming acetate from the pro-S carboxymethyl group of citrate) | citrate ⇌ acetate + oxaloacetate | intracellular | 4.1.3.6 | XACM_3276 | -
2-Acetolactate pyruvate-lyase (carboxylating) | pyruvate + 2-Hydroxyethyl-ThPP ⇌ H(+) + 2-acetyllactate + Thiamine diphosphate | intracellular | 2.2.1.6 | XACM_3344 or XACM_3345 | -
methanol:hydrogen-peroxide oxidoreductase | 2 H2O + formaldehyde ⇌ methanol + hydrogen peroxide | intracellular | 1.11.1.21, 1.11.1.6, 1.11.1.7 | XACM_1182 or XACM_3859 or XACM_3900 or XACM_1277 | -
citrate hydroxymutase | isocitrate(3-) ⇌ citrate | intracellular | 4.2.1.3 | XACM_1105 or XACM_1904 or XACM_1907 | -
2-oxoglutarate:[dihydrolipoyllysine-residue succinyltransferase]-lipoyllysine 2-oxidoreductase (decarboxylating, acceptor-succinylating) | 2 H(+) + 2-oxoglutarate + Enzyme N6-(lipoyl)lysine ⇌ CO(2) + [Dihydrolipoyllysine-residue succinyltransferase] S-succinyldihydrolipoyllysine | intracellular | 1.2.4.2 | XACM_1504 or XACM_1505 or XACM_1506 or XACM_3554 | -
pyruvate:NAD+ 2-oxidoreductase (CoA-acetylating) | CoA + pyruvate + NAD(+) ⇌ NADH(2-) + CO(2) + acetyl-CoA(4-) | intracellular | 1.2.1.-, 1.2.1.51, 1.2.4.1, 1.8.1.4, 2.3.1.12 | XACM_0436 or XACM_0438 or XACM_0439 or XACM_0567 or XACM_1504 or XACM_3554 or XACM_3556 | -
Acetyl-CoA:carbon-dioxide ligase (ADP-forming) | acetyl-CoA(4-) + Carboxybiotin-carboxyl-carrier protein ⇌ malonyl-CoA(5-) + Holo-[carboxylase] | intracellular | 6.4.1.2 | XACM_0523 or XACM_0525 or XACM_1393 or XACM_2655 | -
biotin-carboxyl-carrier-protein:carbon-dioxide ligase (ADP-forming) | ATP + bicarbonate + Holo-[carboxylase] ⇌ Carboxybiotin-carboxyl-carrier protein + ADP + phosphate | intracellular | 6.3.4.14 | XACM_0523 or XACM_0525 or XACM_1393 or XACM_2655 | -
2-Oxoglutarate dehydrogenase complex | CoA + 2-oxoglutarate + NAD(+) ⇌ NADH(2-) + CO(2) + succinyl-CoA(5-) | intracellular | 1.2.1.52, 1.2.4.2, 1.8.1.4, 2.3.1.61 | XACM_1504 or XACM_1505 or XACM_1506 or XACM_3554 | -
RXN-13158.c | NAD(+) + (2R,3S)-3-isopropylmalate(2-) ⇌ NADH(2-) + CO(2) + 4-methyl-2-oxopentanoate | intracellular | 1.1.1.85 | XACM_3348 | -
2-Propyn-1-al:NAD+ oxidoreductase | H2O + prop-2-ynal + NAD(+) ⇌ 2 H(+) + NADH(2-) + propynoate | intracellular | 1.2.1.3 | XACM_0104 or XACM_1831 or XACM_4113 | -
L-Histidinol:NAD+ oxidoreductase | 3 H(+) + 2 NADH(2-) + L-histidine zwitterion ⇌ L-histidinol(1+) + H2O + 2 NAD(+) | intracellular | 1.1.1.23 | XACM_1855 | -
3-isopropylmalate dehydratase | (2S)-2-isopropylmalate(2-) ⇌ (2R,3S)-3-isopropylmalate(2-) | intracellular | 4.2.1.33 | XACM_3350 or XACM_3349 | -
BIOMASS_REACTION | glycine + L-tyrosine zwitterion + L-aspartate(1-) + L-lysinium(1+) + L-threonine zwitterion + L-isoleucine zwitterion + L-leucine zwitterion + L-valine zwitterion + L-argininium(1+) + L-asparagine zwitterion + glutamate(1-) + L-glutamine zwitterion + L-proline + L-histidine zwitterion + L-alanine zwitterion + L-serine + L-cysteine zwitterion + L-methionine zwitterion + L-phenylalanine + L-tryptophan zwitterion + AMP + GMP(3-) + CMP + UMP(2-) + dAMP + dGMP(2-) + dCMP(2-) + dTMP + glycogen + ATP → ADP + phosphate + biomass | biomass | - | - | -
R07465 | 2-iminoacetate + C15815 + L-tyrosine zwitterion ⇌ 4-methyl-5-(2-phosphonatooxyethyl)thiazole(2-) | intracellular | - | XACM_3196 | -
R07464 | 4-methyl-5-(2-phosphonatooxyethyl)thiazole(2-) ⇌ C15815 + 1-deoxy-D-xylulose 5-phosphate(2-) + L-tyrosine zwitterion | intracellular | - | XACM_3196 | -